One subsystem of AGORA2 Enterococcus faecium EnGen0375, a genome-scale metabolic model of Enterococcus faecium EnGen0375, version 2.01: 4 reactions and 5 genes.

1. Erythrose 4-phosphate dehydrogenase, EC 1.2.1.72
   D-Erythrose 4-phosphate + H2O + NAD+ <=> 4-Phospho-D-erythronate + 2 H+ + NADH  (cytosol)
   Genes: 1138937.4.1601.peg or 1138937.4.253.peg

2. Erythronate 4-phosphate (4per) dehydrogenase, EC 1.1.1.290
   4-Phospho-D-erythronate + NAD+ <=> H+ + NADH + 2-Oxo-3-hydroxy-4-phosphobutanoate  (cytosol)
   Genes: 1138937.4.2077_4.peg or 1138937.4.2905_4.peg

3. Pyridoxine biosynthesis glutamine amidotransferase, EC 2.4.2.-
   Glyceraldehyde 3-phosphate + L-glutamine + D-ribulose 5-phosphate(2-) => L-glutamate + 3 H2O + H+ + phosphate + Pyridoxal 5-phosphate  (cytosol)

4. Pyridoxal Kinase, EC 2.7.1.35
   ATP + Pyridoxal => ADP + H+ + Pyridoxal 5-phosphate  (cytosol)
   Genes: 1138937.4.1496_12.peg

Subsystem: Vitamin B6 metabolism